Generated by homology with MetaCyc database (JunGeng/Microbiota-D3): TCA cycle VII (acetate-producers)
Organism: an organism or community that the file does not name
3 reactions and 5 genes.

- (S)-malate <-> fumarate + H2O in the system. fumarase;fumarate hydratase;fumarase C;fumarase A;fumarase B (EC 4.2.1.2), encoded by WP_012738294.1.
- acetyl-CoA + oxaloacetate + H2O -> citrate + coenzyme A + H+ in the system. citrate synthase (EC 2.3.3.16, 2.3.3.1), encoded by WP_041687900.1 or WP_041689004.1 or WP_041689145.1.
- NADP+ + D-threo-isocitrate <-> 2-oxoglutarate + CO2 + NADPH in the system. isocitrate dehydrogenase;NADP-dependent isocitrate dehydrogenase;NADP+-dependent isocitrate dehydrogenase (EC 1.1.1.42), encoded by WP_012739507.1.

Genes: WP_012738294.1, WP_041687900.1, WP_041689004.1, WP_041689145.1, WP_012739507.1